Organism: Homo sapiens

## Pathways
Cardiolipin Biosynthesis CL(20:4(5Z,8Z,11Z,14Z)/22:6(4Z,7Z,10Z,13Z,16Z,19Z)/22:5(4Z,7Z,10Z,13Z,16Z)/22:5(4Z,7Z,10Z,13Z,16Z)) (SMP29794); Cardiolipin Biosynthesis CL(20:4(5Z,8Z,11Z,14Z)/22:6(4Z,7Z,10Z,13Z,16Z,19Z)/22:5(4Z,7Z,10Z,13Z,16Z)/22:5(7Z,10Z,13Z,16Z,19Z)) (SMP29795); Cardiolipin Biosynthesis CL(20:4(5Z,8Z,11Z,14Z)/22:6(4Z,7Z,10Z,13Z,16Z,19Z)/22:5(4Z,7Z,10Z,13Z,16Z)/22:6(4Z,7Z,10Z,13Z,16Z,19Z)) (SMP29796); Cardiolipin Biosynthesis CL(20:4(5Z,8Z,11Z,14Z)/22:6(4Z,7Z,10Z,13Z,16Z,19Z)/22:5(7Z,10Z,13Z,16Z,19Z)/20:4(5Z,8Z,11Z,14Z)) (SMP29797); Cardiolipin Biosynthesis CL(20:4(5Z,8Z,11Z,14Z)/22:6(4Z,7Z,10Z,13Z,16Z,19Z)/22:5(7Z,10Z,13Z,16Z,19Z)/22:5(4Z,7Z,10Z,13Z,16Z)) (SMP29798); Cardiolipin Biosynthesis CL(20:4(5Z,8Z,11Z,14Z)/22:6(4Z,7Z,10Z,13Z,16Z,19Z)/22:5(7Z,10Z,13Z,16Z,19Z)/22:5(7Z,10Z,13Z,16Z,19Z)) (SMP29799); Cardiolipin Biosynthesis CL(20:4(5Z,8Z,11Z,14Z)/22:6(4Z,7Z,10Z,13Z,16Z,19Z)/22:5(7Z,10Z,13Z,16Z,19Z)/22:6(4Z,7Z,10Z,13Z,16Z,19Z)) (SMP29800); Cardiolipin Biosynthesis CL(20:4(5Z,8Z,11Z,14Z)/22:6(4Z,7Z,10Z,13Z,16Z,19Z)/22:6(4Z,7Z,10Z,13Z,16Z,19Z)/16:0) (SMP29801); Cardiolipin Biosynthesis CL(20:4(5Z,8Z,11Z,14Z)/22:6(4Z,7Z,10Z,13Z,16Z,19Z)/22:6(4Z,7Z,10Z,13Z,16Z,19Z)/16:1(9Z)) (SMP29802); Cardiolipin Biosynthesis CL(20:4(5Z,8Z,11Z,14Z)/22:6(4Z,7Z,10Z,13Z,16Z,19Z)/22:6(4Z,7Z,10Z,13Z,16Z,19Z)/18:0) (SMP29803); Cardiolipin Biosynthesis CL(20:4(5Z,8Z,11Z,14Z)/22:6(4Z,7Z,10Z,13Z,16Z,19Z)/22:6(4Z,7Z,10Z,13Z,16Z,19Z)/18:1(11Z)) (SMP29804); Cardiolipin Biosynthesis CL(20:4(5Z,8Z,11Z,14Z)/22:6(4Z,7Z,10Z,13Z,16Z,19Z)/22:6(4Z,7Z,10Z,13Z,16Z,19Z)/18:1(9Z)) (SMP29805); Cardiolipin Biosynthesis CL(20:4(5Z,8Z,11Z,14Z)/22:6(4Z,7Z,10Z,13Z,16Z,19Z)/22:6(4Z,7Z,10Z,13Z,16Z,19Z)/18:2(9Z,12Z)) (SMP29806); Cardiolipin Biosynthesis CL(20:4(5Z,8Z,11Z,14Z)/22:6(4Z,7Z,10Z,13Z,16Z,19Z)/22:6(4Z,7Z,10Z,13Z,16Z,19Z)/20:4(5Z,8Z,11Z,14Z)) (SMP29807); Cardiolipin Biosynthesis CL(20:4(5Z,8Z,11Z,14Z)/22:6(4Z,7Z,10Z,13Z,16Z,19Z)/22:6(4Z,7Z,10Z,13Z,16Z,19Z)/22:5(4Z,7Z,10Z,13Z,16Z)) (SMP29808); Cardiolipin Biosynthesis CL(20:4(5Z,8Z,11Z,14Z)/22:6(4Z,7Z,10Z,13Z,16Z,19Z)/22:6(4Z,7Z,10Z,13Z,16Z,19Z)/22:5(7Z,10Z,13Z,16Z,19Z)) (SMP29809); Cardiolipin Biosynthesis CL(20:4(5Z,8Z,11Z,14Z)/22:6(4Z,7Z,10Z,13Z,16Z,19Z)/22:6(4Z,7Z,10Z,13Z,16Z,19Z)/22:6(4Z,7Z,10Z,13Z,16Z,19Z)) (SMP29810); Cardiolipin Biosynthesis CL(20:4(8Z,11Z,14Z,17Z)/18:2(9Z,12Z)/18:2(9Z,12Z)/18:2(9Z,12Z)) (SMP29811); Cardiolipin Biosynthesis CL(20:4(8Z,11Z,14Z,17Z)/20:1(11Z)/18:2(9Z,12Z)/18:2(9Z,12Z)) (SMP29812); Cardiolipin Biosynthesis CL(20:4(8Z,11Z,14Z,17Z)/20:2(11Z,14Z)/18:2(9Z,12Z)/18:2(9Z,12Z)) (SMP29813); Cardiolipin Biosynthesis CL(20:4(8Z,11Z,14Z,17Z)/20:3(5Z,8Z,11Z)/18:2(9Z,12Z)/16:1(9Z)) (SMP29814); Cardiolipin Biosynthesis CL(20:4(8Z,11Z,14Z,17Z)/20:3(5Z,8Z,11Z)/18:2(9Z,12Z)/18:2(9Z,12Z)) (SMP29815); Cardiolipin Biosynthesis CL(20:4(8Z,11Z,14Z,17Z)/20:3(8Z,11Z,14Z)/18:2(9Z,12Z)/16:1(9Z)) (SMP29816); Cardiolipin Biosynthesis CL(20:4(8Z,11Z,14Z,17Z)/20:3(8Z,11Z,14Z)/18:2(9Z,12Z)/18:2(9Z,12Z)) (SMP29817); Cardiolipin Biosynthesis CL(20:4(8Z,11Z,14Z,17Z)/20:4(5Z,8Z,11Z,14Z)/18:2(9Z,12Z)/16:0) (SMP29818); Cardiolipin Biosynthesis CL(20:4(8Z,11Z,14Z,17Z)/20:4(8Z,11Z,14Z,17Z)/18:1(11Z)/18:1(11Z)) (SMP29819); Cardiolipin Biosynthesis CL(20:4(8Z,11Z,14Z,17Z)/20:4(8Z,11Z,14Z,17Z)/18:1(9Z)/18:1(9Z)) (SMP29820); Cardiolipin Biosynthesis CL(20:4(8Z,11Z,14Z,17Z)/20:4(8Z,11Z,14Z,17Z)/18:2(9Z,12Z)/16:0) (SMP29821); Cardiolipin Biosynthesis CL(22:5(4Z,7Z,10Z,13Z,16Z)/16:0/22:5(4Z,7Z,10Z,13Z,16Z)/16:0) (SMP29822); Cardiolipin Biosynthesis CL(22:5(4Z,7Z,10Z,13Z,16Z)/16:0/22:5(4Z,7Z,10Z,13Z,16Z)/16:1(9Z)) (SMP29823); Cardiolipin Biosynthesis CL(22:5(4Z,7Z,10Z,13Z,16Z)/16:0/22:5(4Z,7Z,10Z,13Z,16Z)/18:0) (SMP29824); Cardiolipin Biosynthesis CL(22:5(4Z,7Z,10Z,13Z,16Z)/16:0/22:5(4Z,7Z,10Z,13Z,16Z)/18:1(11Z)) (SMP29825); Cardiolipin Biosynthesis CL(22:5(4Z,7Z,10Z,13Z,16Z)/16:0/22:5(4Z,7Z,10Z,13Z,16Z)/18:1(9Z)) (SMP29826); Cardiolipin Biosynthesis CL(22:5(4Z,7Z,10Z,13Z,16Z)/16:0/22:5(4Z,7Z,10Z,13Z,16Z)/18:2(9Z,12Z)) (SMP29827); Cardiolipin Biosynthesis CL(22:5(4Z,7Z,10Z,13Z,16Z)/16:0/22:5(4Z,7Z,10Z,13Z,16Z)/20:4(5Z,8Z,11Z,14Z)) (SMP29828); Cardiolipin Biosynthesis CL(22:5(4Z,7Z,10Z,13Z,16Z)/16:0/22:5(4Z,7Z,10Z,13Z,16Z)/22:5(4Z,7Z,10Z,13Z,16Z)) (SMP29829); Cardiolipin Biosynthesis CL(22:5(4Z,7Z,10Z,13Z,16Z)/16:0/22:5(4Z,7Z,10Z,13Z,16Z)/22:5(7Z,10Z,13Z,16Z,19Z)) (SMP29830); Cardiolipin Biosynthesis CL(22:5(4Z,7Z,10Z,13Z,16Z)/16:0/22:5(4Z,7Z,10Z,13Z,16Z)/22:6(4Z,7Z,10Z,13Z,16Z,19Z)) (SMP29831); Cardiolipin Biosynthesis CL(22:5(4Z,7Z,10Z,13Z,16Z)/16:0/22:5(7Z,10Z,13Z,16Z,19Z)/16:0) (SMP29832); Cardiolipin Biosynthesis CL(22:5(4Z,7Z,10Z,13Z,16Z)/16:0/22:5(7Z,10Z,13Z,16Z,19Z)/16:1(9Z)) (SMP29833); Cardiolipin Biosynthesis CL(22:5(4Z,7Z,10Z,13Z,16Z)/16:0/22:5(7Z,10Z,13Z,16Z,19Z)/18:0) (SMP29834); Cardiolipin Biosynthesis CL(22:5(4Z,7Z,10Z,13Z,16Z)/16:0/22:5(7Z,10Z,13Z,16Z,19Z)/18:1(11Z)) (SMP29835); Cardiolipin Biosynthesis CL(22:5(4Z,7Z,10Z,13Z,16Z)/16:0/22:5(7Z,10Z,13Z,16Z,19Z)/18:1(9Z)) (SMP29836); Cardiolipin Biosynthesis CL(22:5(4Z,7Z,10Z,13Z,16Z)/16:0/22:5(7Z,10Z,13Z,16Z,19Z)/18:2(9Z,12Z)) (SMP29837); Cardiolipin Biosynthesis CL(22:5(4Z,7Z,10Z,13Z,16Z)/16:0/22:5(7Z,10Z,13Z,16Z,19Z)/20:4(5Z,8Z,11Z,14Z)) (SMP29838); Cardiolipin Biosynthesis CL(22:5(4Z,7Z,10Z,13Z,16Z)/16:0/22:5(7Z,10Z,13Z,16Z,19Z)/22:5(4Z,7Z,10Z,13Z,16Z)) (SMP29839); Cardiolipin Biosynthesis CL(22:5(4Z,7Z,10Z,13Z,16Z)/16:0/22:5(7Z,10Z,13Z,16Z,19Z)/22:5(7Z,10Z,13Z,16Z,19Z)) (SMP29840); Cardiolipin Biosynthesis CL(22:5(4Z,7Z,10Z,13Z,16Z)/16:0/22:5(7Z,10Z,13Z,16Z,19Z)/22:6(4Z,7Z,10Z,13Z,16Z,19Z)) (SMP29841); Cardiolipin Biosynthesis CL(22:5(4Z,7Z,10Z,13Z,16Z)/16:0/22:6(4Z,7Z,10Z,13Z,16Z,19Z)/16:0) (SMP29842); Cardiolipin Biosynthesis CL(22:5(4Z,7Z,10Z,13Z,16Z)/16:0/22:6(4Z,7Z,10Z,13Z,16Z,19Z)/22:5(4Z,7Z,10Z,13Z,16Z)) (SMP29843); Cardiolipin Biosynthesis CL(22:5(4Z,7Z,10Z,13Z,16Z)/16:0/22:6(4Z,7Z,10Z,13Z,16Z,19Z)/22:5(7Z,10Z,13Z,16Z,19Z)) (SMP29844); Cardiolipin Biosynthesis CL(22:5(4Z,7Z,10Z,13Z,16Z)/16:0/22:6(4Z,7Z,10Z,13Z,16Z,19Z)/22:6(4Z,7Z,10Z,13Z,16Z,19Z)) (SMP29845); Cardiolipin Biosynthesis CL(22:5(4Z,7Z,10Z,13Z,16Z)/16:1(9Z)/22:5(4Z,7Z,10Z,13Z,16Z)/16:1(9Z)) (SMP29846); Cardiolipin Biosynthesis CL(22:5(4Z,7Z,10Z,13Z,16Z)/16:1(9Z)/22:5(4Z,7Z,10Z,13Z,16Z)/18:1(11Z)) (SMP29847); Cardiolipin Biosynthesis CL(22:5(4Z,7Z,10Z,13Z,16Z)/16:1(9Z)/22:5(4Z,7Z,10Z,13Z,16Z)/18:1(9Z)) (SMP29848); Cardiolipin Biosynthesis CL(22:5(4Z,7Z,10Z,13Z,16Z)/16:1(9Z)/22:5(4Z,7Z,10Z,13Z,16Z)/18:2(9Z,12Z)) (SMP29849); Cardiolipin Biosynthesis CL(22:5(4Z,7Z,10Z,13Z,16Z)/16:1(9Z)/22:5(4Z,7Z,10Z,13Z,16Z)/20:4(5Z,8Z,11Z,14Z)) (SMP29850); Cardiolipin Biosynthesis CL(22:5(4Z,7Z,10Z,13Z,16Z)/16:1(9Z)/22:5(4Z,7Z,10Z,13Z,16Z)/22:5(4Z,7Z,10Z,13Z,16Z)) (SMP29851); Cardiolipin Biosynthesis CL(22:5(4Z,7Z,10Z,13Z,16Z)/16:1(9Z)/22:5(4Z,7Z,10Z,13Z,16Z)/22:5(7Z,10Z,13Z,16Z,19Z)) (SMP29852); Cardiolipin Biosynthesis CL(22:5(4Z,7Z,10Z,13Z,16Z)/16:1(9Z)/22:5(4Z,7Z,10Z,13Z,16Z)/22:6(4Z,7Z,10Z,13Z,16Z,19Z)) (SMP29853); Cardiolipin Biosynthesis CL(22:5(4Z,7Z,10Z,13Z,16Z)/16:1(9Z)/22:5(7Z,10Z,13Z,16Z,19Z)/16:0) (SMP29854); Cardiolipin Biosynthesis CL(22:5(4Z,7Z,10Z,13Z,16Z)/16:1(9Z)/22:5(7Z,10Z,13Z,16Z,19Z)/16:1(9Z)) (SMP29855); Cardiolipin Biosynthesis CL(22:5(4Z,7Z,10Z,13Z,16Z)/16:1(9Z)/22:5(7Z,10Z,13Z,16Z,19Z)/18:0) (SMP29856); Cardiolipin Biosynthesis CL(22:5(4Z,7Z,10Z,13Z,16Z)/16:1(9Z)/22:5(7Z,10Z,13Z,16Z,19Z)/18:1(11Z)) (SMP29857); Cardiolipin Biosynthesis CL(22:5(4Z,7Z,10Z,13Z,16Z)/16:1(9Z)/22:5(7Z,10Z,13Z,16Z,19Z)/18:1(9Z)) (SMP29858); Cardiolipin Biosynthesis CL(22:5(4Z,7Z,10Z,13Z,16Z)/16:1(9Z)/22:5(7Z,10Z,13Z,16Z,19Z)/18:2(9Z,12Z)) (SMP29859); Cardiolipin Biosynthesis CL(22:5(4Z,7Z,10Z,13Z,16Z)/16:1(9Z)/22:5(7Z,10Z,13Z,16Z,19Z)/20:4(5Z,8Z,11Z,14Z)) (SMP29860); Cardiolipin Biosynthesis CL(22:5(4Z,7Z,10Z,13Z,16Z)/16:1(9Z)/22:5(7Z,10Z,13Z,16Z,19Z)/22:5(4Z,7Z,10Z,13Z,16Z)) (SMP29861); Cardiolipin Biosynthesis CL(22:5(4Z,7Z,10Z,13Z,16Z)/16:1(9Z)/22:5(7Z,10Z,13Z,16Z,19Z)/22:5(7Z,10Z,13Z,16Z,19Z)) (SMP29862); Cardiolipin Biosynthesis CL(22:5(4Z,7Z,10Z,13Z,16Z)/16:1(9Z)/22:5(7Z,10Z,13Z,16Z,19Z)/22:6(4Z,7Z,10Z,13Z,16Z,19Z)) (SMP29863); Cardiolipin Biosynthesis CL(22:5(4Z,7Z,10Z,13Z,16Z)/16:1(9Z)/22:6(4Z,7Z,10Z,13Z,16Z,19Z)/16:1(9Z)) (SMP29864); Cardiolipin Biosynthesis CL(22:5(4Z,7Z,10Z,13Z,16Z)/16:1(9Z)/22:6(4Z,7Z,10Z,13Z,16Z,19Z)/22:5(4Z,7Z,10Z,13Z,16Z)) (SMP29865); Cardiolipin Biosynthesis CL(22:5(4Z,7Z,10Z,13Z,16Z)/16:1(9Z)/22:6(4Z,7Z,10Z,13Z,16Z,19Z)/22:5(7Z,10Z,13Z,16Z,19Z)) (SMP29866); Cardiolipin Biosynthesis CL(22:5(4Z,7Z,10Z,13Z,16Z)/16:1(9Z)/22:6(4Z,7Z,10Z,13Z,16Z,19Z)/22:6(4Z,7Z,10Z,13Z,16Z,19Z)) (SMP29867); Cardiolipin Biosynthesis CL(22:5(4Z,7Z,10Z,13Z,16Z)/18:0/22:5(4Z,7Z,10Z,13Z,16Z)/16:1(9Z)) (SMP29868); Cardiolipin Biosynthesis CL(22:5(4Z,7Z,10Z,13Z,16Z)/18:0/22:5(4Z,7Z,10Z,13Z,16Z)/18:0) (SMP29869); Cardiolipin Biosynthesis CL(22:5(4Z,7Z,10Z,13Z,16Z)/18:0/22:5(4Z,7Z,10Z,13Z,16Z)/18:1(11Z)) (SMP29870); Cardiolipin Biosynthesis CL(22:5(4Z,7Z,10Z,13Z,16Z)/18:0/22:5(4Z,7Z,10Z,13Z,16Z)/18:1(9Z)) (SMP29871); Cardiolipin Biosynthesis CL(22:5(4Z,7Z,10Z,13Z,16Z)/18:0/22:5(4Z,7Z,10Z,13Z,16Z)/18:2(9Z,12Z)) (SMP29872); Cardiolipin Biosynthesis CL(22:5(4Z,7Z,10Z,13Z,16Z)/18:0/22:5(4Z,7Z,10Z,13Z,16Z)/20:4(5Z,8Z,11Z,14Z)) (SMP29873); Cardiolipin Biosynthesis CL(22:5(4Z,7Z,10Z,13Z,16Z)/18:0/22:5(4Z,7Z,10Z,13Z,16Z)/22:5(4Z,7Z,10Z,13Z,16Z)) (SMP29874); Cardiolipin Biosynthesis CL(22:5(4Z,7Z,10Z,13Z,16Z)/18:0/22:5(4Z,7Z,10Z,13Z,16Z)/22:5(7Z,10Z,13Z,16Z,19Z)) (SMP29875); Cardiolipin Biosynthesis CL(22:5(4Z,7Z,10Z,13Z,16Z)/18:0/22:5(4Z,7Z,10Z,13Z,16Z)/22:6(4Z,7Z,10Z,13Z,16Z,19Z)) (SMP29876); Cardiolipin Biosynthesis CL(22:5(4Z,7Z,10Z,13Z,16Z)/18:0/22:5(7Z,10Z,13Z,16Z,19Z)/16:0) (SMP29877); Cardiolipin Biosynthesis CL(22:5(4Z,7Z,10Z,13Z,16Z)/18:0/22:5(7Z,10Z,13Z,16Z,19Z)/16:1(9Z)) (SMP29878); Cardiolipin Biosynthesis CL(22:5(4Z,7Z,10Z,13Z,16Z)/18:0/22:5(7Z,10Z,13Z,16Z,19Z)/18:0) (SMP29879); Cardiolipin Biosynthesis CL(22:5(4Z,7Z,10Z,13Z,16Z)/18:0/22:5(7Z,10Z,13Z,16Z,19Z)/18:1(11Z)) (SMP29880); Cardiolipin Biosynthesis CL(22:5(4Z,7Z,10Z,13Z,16Z)/18:0/22:5(7Z,10Z,13Z,16Z,19Z)/18:1(9Z)) (SMP29881); Cardiolipin Biosynthesis CL(22:5(4Z,7Z,10Z,13Z,16Z)/18:0/22:5(7Z,10Z,13Z,16Z,19Z)/18:2(9Z,12Z)) (SMP29882); Cardiolipin Biosynthesis CL(22:5(4Z,7Z,10Z,13Z,16Z)/18:0/22:5(7Z,10Z,13Z,16Z,19Z)/20:4(5Z,8Z,11Z,14Z)) (SMP29883); Cardiolipin Biosynthesis CL(22:5(4Z,7Z,10Z,13Z,16Z)/18:0/22:5(7Z,10Z,13Z,16Z,19Z)/22:5(4Z,7Z,10Z,13Z,16Z)) (SMP29884); Cardiolipin Biosynthesis CL(22:5(4Z,7Z,10Z,13Z,16Z)/18:0/22:5(7Z,10Z,13Z,16Z,19Z)/22:5(7Z,10Z,13Z,16Z,19Z)) (SMP29885); Cardiolipin Biosynthesis CL(22:5(4Z,7Z,10Z,13Z,16Z)/18:0/22:5(7Z,10Z,13Z,16Z,19Z)/22:6(4Z,7Z,10Z,13Z,16Z,19Z)) (SMP29886); Cardiolipin Biosynthesis CL(22:5(4Z,7Z,10Z,13Z,16Z)/18:0/22:6(4Z,7Z,10Z,13Z,16Z,19Z)/18:0) (SMP29887); Cardiolipin Biosynthesis CL(22:5(4Z,7Z,10Z,13Z,16Z)/18:0/22:6(4Z,7Z,10Z,13Z,16Z,19Z)/22:5(4Z,7Z,10Z,13Z,16Z)) (SMP29888); Cardiolipin Biosynthesis CL(22:5(4Z,7Z,10Z,13Z,16Z)/18:0/22:6(4Z,7Z,10Z,13Z,16Z,19Z)/22:5(7Z,10Z,13Z,16Z,19Z)) (SMP29889); Cardiolipin Biosynthesis CL(22:5(4Z,7Z,10Z,13Z,16Z)/18:0/22:6(4Z,7Z,10Z,13Z,16Z,19Z)/22:6(4Z,7Z,10Z,13Z,16Z,19Z)) (SMP29890); Cardiolipin Biosynthesis CL(22:5(4Z,7Z,10Z,13Z,16Z)/18:1(11Z)/22:5(4Z,7Z,10Z,13Z,16Z)/18:1(11Z)) (SMP29891); Cardiolipin Biosynthesis CL(22:5(4Z,7Z,10Z,13Z,16Z)/18:1(11Z)/22:5(4Z,7Z,10Z,13Z,16Z)/18:1(9Z)) (SMP29892); Cardiolipin Biosynthesis CL(22:5(4Z,7Z,10Z,13Z,16Z)/18:1(11Z)/22:5(4Z,7Z,10Z,13Z,16Z)/18:2(9Z,12Z)) (SMP29893); Cardiolipin Biosynthesis CL(22:5(4Z,7Z,10Z,13Z,16Z)/18:1(11Z)/22:5(4Z,7Z,10Z,13Z,16Z)/20:4(5Z,8Z,11Z,14Z)) (SMP29894); Cardiolipin Biosynthesis CL(22:5(4Z,7Z,10Z,13Z,16Z)/18:1(11Z)/22:5(4Z,7Z,10Z,13Z,16Z)/22:5(4Z,7Z,10Z,13Z,16Z)) (SMP29895); Cardiolipin Biosynthesis CL(22:5(4Z,7Z,10Z,13Z,16Z)/18:1(11Z)/22:5(4Z,7Z,10Z,13Z,16Z)/22:5(7Z,10Z,13Z,16Z,19Z)) (SMP29896); Cardiolipin Biosynthesis CL(22:5(4Z,7Z,10Z,13Z,16Z)/18:1(11Z)/22:5(4Z,7Z,10Z,13Z,16Z)/22:6(4Z,7Z,10Z,13Z,16Z,19Z)) (SMP29897); Cardiolipin Biosynthesis CL(22:5(4Z,7Z,10Z,13Z,16Z)/18:1(11Z)/22:5(7Z,10Z,13Z,16Z,19Z)/16:0) (SMP29898); Cardiolipin Biosynthesis CL(22:5(4Z,7Z,10Z,13Z,16Z)/18:1(11Z)/22:5(7Z,10Z,13Z,16Z,19Z)/16:1(9Z)) (SMP29899); Cardiolipin Biosynthesis CL(22:5(4Z,7Z,10Z,13Z,16Z)/18:1(11Z)/22:5(7Z,10Z,13Z,16Z,19Z)/18:0) (SMP29900); Cardiolipin Biosynthesis CL(22:5(4Z,7Z,10Z,13Z,16Z)/18:1(11Z)/22:5(7Z,10Z,13Z,16Z,19Z)/18:1(11Z)) (SMP29901); Cardiolipin Biosynthesis CL(22:5(4Z,7Z,10Z,13Z,16Z)/18:1(11Z)/22:5(7Z,10Z,13Z,16Z,19Z)/18:1(9Z)) (SMP29902); Cardiolipin Biosynthesis CL(22:5(4Z,7Z,10Z,13Z,16Z)/18:1(11Z)/22:5(7Z,10Z,13Z,16Z,19Z)/18:2(9Z,12Z)) (SMP29903); Cardiolipin Biosynthesis CL(22:5(4Z,7Z,10Z,13Z,16Z)/18:1(11Z)/22:5(7Z,10Z,13Z,16Z,19Z)/20:4(5Z,8Z,11Z,14Z)) (SMP29904); Cardiolipin Biosynthesis CL(22:5(4Z,7Z,10Z,13Z,16Z)/18:1(11Z)/22:5(7Z,10Z,13Z,16Z,19Z)/22:5(4Z,7Z,10Z,13Z,16Z)) (SMP29905); Cardiolipin Biosynthesis CL(22:5(4Z,7Z,10Z,13Z,16Z)/18:1(11Z)/22:5(7Z,10Z,13Z,16Z,19Z)/22:5(7Z,10Z,13Z,16Z,19Z)) (SMP29906); Cardiolipin Biosynthesis CL(22:5(4Z,7Z,10Z,13Z,16Z)/18:1(11Z)/22:5(7Z,10Z,13Z,16Z,19Z)/22:6(4Z,7Z,10Z,13Z,16Z,19Z)) (SMP29907); Cardiolipin Biosynthesis CL(22:5(4Z,7Z,10Z,13Z,16Z)/18:1(11Z)/22:6(4Z,7Z,10Z,13Z,16Z,19Z)/18:1(11Z)) (SMP29908); Cardiolipin Biosynthesis CL(22:5(4Z,7Z,10Z,13Z,16Z)/18:1(11Z)/22:6(4Z,7Z,10Z,13Z,16Z,19Z)/18:1(9Z)) (SMP29909); Cardiolipin Biosynthesis CL(22:5(4Z,7Z,10Z,13Z,16Z)/18:1(11Z)/22:6(4Z,7Z,10Z,13Z,16Z,19Z)/22:5(4Z,7Z,10Z,13Z,16Z)) (SMP29910); Cardiolipin Biosynthesis CL(22:5(4Z,7Z,10Z,13Z,16Z)/18:1(11Z)/22:6(4Z,7Z,10Z,13Z,16Z,19Z)/22:5(7Z,10Z,13Z,16Z,19Z)) (SMP29911); Cardiolipin Biosynthesis CL(22:5(4Z,7Z,10Z,13Z,16Z)/18:1(11Z)/22:6(4Z,7Z,10Z,13Z,16Z,19Z)/22:6(4Z,7Z,10Z,13Z,16Z,19Z)) (SMP29912); Cardiolipin Biosynthesis CL(22:5(4Z,7Z,10Z,13Z,16Z)/18:1(9Z)/22:5(4Z,7Z,10Z,13Z,16Z)/18:1(9Z)) (SMP29913); Cardiolipin Biosynthesis CL(22:5(4Z,7Z,10Z,13Z,16Z)/18:1(9Z)/22:5(4Z,7Z,10Z,13Z,16Z)/18:2(9Z,12Z)) (SMP29914); Cardiolipin Biosynthesis CL(22:5(4Z,7Z,10Z,13Z,16Z)/18:1(9Z)/22:5(4Z,7Z,10Z,13Z,16Z)/20:4(5Z,8Z,11Z,14Z)) (SMP29915); Cardiolipin Biosynthesis CL(22:5(4Z,7Z,10Z,13Z,16Z)/18:1(9Z)/22:5(4Z,7Z,10Z,13Z,16Z)/22:5(4Z,7Z,10Z,13Z,16Z)) (SMP29916); Cardiolipin Biosynthesis CL(22:5(4Z,7Z,10Z,13Z,16Z)/18:1(9Z)/22:5(4Z,7Z,10Z,13Z,16Z)/22:5(7Z,10Z,13Z,16Z,19Z)) (SMP29917); Cardiolipin Biosynthesis CL(22:5(4Z,7Z,10Z,13Z,16Z)/18:1(9Z)/22:5(4Z,7Z,10Z,13Z,16Z)/22:6(4Z,7Z,10Z,13Z,16Z,19Z)) (SMP29918); Cardiolipin Biosynthesis CL(22:5(4Z,7Z,10Z,13Z,16Z)/18:1(9Z)/22:5(7Z,10Z,13Z,16Z,19Z)/16:0) (SMP29919); Cardiolipin Biosynthesis CL(22:5(4Z,7Z,10Z,13Z,16Z)/18:1(9Z)/22:5(7Z,10Z,13Z,16Z,19Z)/16:1(9Z)) (SMP29920); Cardiolipin Biosynthesis CL(22:5(4Z,7Z,10Z,13Z,16Z)/18:1(9Z)/22:5(7Z,10Z,13Z,16Z,19Z)/18:0) (SMP29921); Cardiolipin Biosynthesis CL(22:5(4Z,7Z,10Z,13Z,16Z)/18:1(9Z)/22:5(7Z,10Z,13Z,16Z,19Z)/18:1(11Z)) (SMP29922); Cardiolipin Biosynthesis CL(22:5(4Z,7Z,10Z,13Z,16Z)/18:1(9Z)/22:5(7Z,10Z,13Z,16Z,19Z)/18:1(9Z)) (SMP29923); Cardiolipin Biosynthesis CL(22:5(4Z,7Z,10Z,13Z,16Z)/18:1(9Z)/22:5(7Z,10Z,13Z,16Z,19Z)/18:2(9Z,12Z)) (SMP29924); Cardiolipin Biosynthesis CL(22:5(4Z,7Z,10Z,13Z,16Z)/18:1(9Z)/22:5(7Z,10Z,13Z,16Z,19Z)/20:4(5Z,8Z,11Z,14Z)) (SMP29925); Cardiolipin Biosynthesis CL(22:5(4Z,7Z,10Z,13Z,16Z)/18:1(9Z)/22:5(7Z,10Z,13Z,16Z,19Z)/22:5(4Z,7Z,10Z,13Z,16Z)) (SMP29926); Cardiolipin Biosynthesis CL(22:5(4Z,7Z,10Z,13Z,16Z)/18:1(9Z)/22:5(7Z,10Z,13Z,16Z,19Z)/22:5(7Z,10Z,13Z,16Z,19Z)) (SMP29927); Cardiolipin Biosynthesis CL(22:5(4Z,7Z,10Z,13Z,16Z)/18:1(9Z)/22:5(7Z,10Z,13Z,16Z,19Z)/22:6(4Z,7Z,10Z,13Z,16Z,19Z)) (SMP29928); Cardiolipin Biosynthesis CL(22:5(4Z,7Z,10Z,13Z,16Z)/18:1(9Z)/22:6(4Z,7Z,10Z,13Z,16Z,19Z)/18:1(11Z)) (SMP29929); Cardiolipin Biosynthesis CL(22:5(4Z,7Z,10Z,13Z,16Z)/18:1(9Z)/22:6(4Z,7Z,10Z,13Z,16Z,19Z)/18:1(9Z)) (SMP29930); Cardiolipin Biosynthesis CL(22:5(4Z,7Z,10Z,13Z,16Z)/18:1(9Z)/22:6(4Z,7Z,10Z,13Z,16Z,19Z)/22:5(4Z,7Z,10Z,13Z,16Z)) (SMP29931); Cardiolipin Biosynthesis CL(22:5(4Z,7Z,10Z,13Z,16Z)/18:1(9Z)/22:6(4Z,7Z,10Z,13Z,16Z,19Z)/22:5(7Z,10Z,13Z,16Z,19Z)) (SMP29932); Cardiolipin Biosynthesis CL(22:5(4Z,7Z,10Z,13Z,16Z)/18:1(9Z)/22:6(4Z,7Z,10Z,13Z,16Z,19Z)/22:6(4Z,7Z,10Z,13Z,16Z,19Z)) (SMP29933); Cardiolipin Biosynthesis CL(22:5(4Z,7Z,10Z,13Z,16Z)/18:2(9Z,12Z)/18:2(9Z,12Z)/18:1(11Z)) (SMP29934); Cardiolipin Biosynthesis CL(22:5(4Z,7Z,10Z,13Z,16Z)/18:2(9Z,12Z)/18:2(9Z,12Z)/18:1(9Z)) (SMP29935); Cardiolipin Biosynthesis CL(22:5(4Z,7Z,10Z,13Z,16Z)/18:2(9Z,12Z)/22:5(4Z,7Z,10Z,13Z,16Z)/18:2(9Z,12Z)) (SMP29936); Cardiolipin Biosynthesis CL(22:5(4Z,7Z,10Z,13Z,16Z)/18:2(9Z,12Z)/22:5(4Z,7Z,10Z,13Z,16Z)/20:4(5Z,8Z,11Z,14Z)) (SMP29937); Cardiolipin Biosynthesis CL(22:5(4Z,7Z,10Z,13Z,16Z)/18:2(9Z,12Z)/22:5(4Z,7Z,10Z,13Z,16Z)/22:5(4Z,7Z,10Z,13Z,16Z)) (SMP29938); Cardiolipin Biosynthesis CL(22:5(4Z,7Z,10Z,13Z,16Z)/18:2(9Z,12Z)/22:5(4Z,7Z,10Z,13Z,16Z)/22:5(7Z,10Z,13Z,16Z,19Z)) (SMP29939); Cardiolipin Biosynthesis CL(22:5(4Z,7Z,10Z,13Z,16Z)/18:2(9Z,12Z)/22:5(4Z,7Z,10Z,13Z,16Z)/22:6(4Z,7Z,10Z,13Z,16Z,19Z)) (SMP29940); Cardiolipin Biosynthesis CL(22:5(4Z,7Z,10Z,13Z,16Z)/18:2(9Z,12Z)/22:5(7Z,10Z,13Z,16Z,19Z)/16:0) (SMP29941); Cardiolipin Biosynthesis CL(22:5(4Z,7Z,10Z,13Z,16Z)/18:2(9Z,12Z)/22:5(7Z,10Z,13Z,16Z,19Z)/16:1(9Z)) (SMP29942); Cardiolipin Biosynthesis CL(22:5(4Z,7Z,10Z,13Z,16Z)/18:2(9Z,12Z)/22:5(7Z,10Z,13Z,16Z,19Z)/18:0) (SMP29943); Cardiolipin Biosynthesis CL(22:5(4Z,7Z,10Z,13Z,16Z)/18:2(9Z,12Z)/22:5(7Z,10Z,13Z,16Z,19Z)/18:1(11Z)) (SMP29944); Cardiolipin Biosynthesis CL(22:5(4Z,7Z,10Z,13Z,16Z)/18:2(9Z,12Z)/22:5(7Z,10Z,13Z,16Z,19Z)/18:1(9Z)) (SMP29945); Cardiolipin Biosynthesis CL(22:5(4Z,7Z,10Z,13Z,16Z)/18:2(9Z,12Z)/22:5(7Z,10Z,13Z,16Z,19Z)/18:2(9Z,12Z)) (SMP29946); Cardiolipin Biosynthesis CL(22:5(4Z,7Z,10Z,13Z,16Z)/18:2(9Z,12Z)/22:5(7Z,10Z,13Z,16Z,19Z)/20:4(5Z,8Z,11Z,14Z)) (SMP29947); Cardiolipin Biosynthesis CL(22:5(4Z,7Z,10Z,13Z,16Z)/18:2(9Z,12Z)/22:5(7Z,10Z,13Z,16Z,19Z)/22:5(4Z,7Z,10Z,13Z,16Z)) (SMP29948); Cardiolipin Biosynthesis CL(22:5(4Z,7Z,10Z,13Z,16Z)/18:2(9Z,12Z)/22:5(7Z,10Z,13Z,16Z,19Z)/22:5(7Z,10Z,13Z,16Z,19Z)) (SMP29949); Cardiolipin Biosynthesis CL(22:5(4Z,7Z,10Z,13Z,16Z)/18:2(9Z,12Z)/22:5(7Z,10Z,13Z,16Z,19Z)/22:6(4Z,7Z,10Z,13Z,16Z,19Z)) (SMP29950); Cardiolipin Biosynthesis CL(22:5(4Z,7Z,10Z,13Z,16Z)/18:2(9Z,12Z)/22:6(4Z,7Z,10Z,13Z,16Z,19Z)/18:2(9Z,12Z)) (SMP29951); Cardiolipin Biosynthesis CL(22:5(4Z,7Z,10Z,13Z,16Z)/18:2(9Z,12Z)/22:6(4Z,7Z,10Z,13Z,16Z,19Z)/22:5(4Z,7Z,10Z,13Z,16Z)) (SMP29952); Cardiolipin Biosynthesis CL(22:5(4Z,7Z,10Z,13Z,16Z)/18:2(9Z,12Z)/22:6(4Z,7Z,10Z,13Z,16Z,19Z)/22:5(7Z,10Z,13Z,16Z,19Z)) (SMP29953); Cardiolipin Biosynthesis CL(22:5(4Z,7Z,10Z,13Z,16Z)/18:2(9Z,12Z)/22:6(4Z,7Z,10Z,13Z,16Z,19Z)/22:6(4Z,7Z,10Z,13Z,16Z,19Z)) (SMP29954); Cardiolipin Biosynthesis CL(22:5(4Z,7Z,10Z,13Z,16Z)/20:4(5Z,8Z,11Z,14Z)/22:5(4Z,7Z,10Z,13Z,16Z)/20:4(5Z,8Z,11Z,14Z)) (SMP29955); Cardiolipin Biosynthesis CL(22:5(4Z,7Z,10Z,13Z,16Z)/20:4(5Z,8Z,11Z,14Z)/22:5(4Z,7Z,10Z,13Z,16Z)/22:5(4Z,7Z,10Z,13Z,16Z)) (SMP29956); Cardiolipin Biosynthesis CL(22:5(4Z,7Z,10Z,13Z,16Z)/20:4(5Z,8Z,11Z,14Z)/22:5(4Z,7Z,10Z,13Z,16Z)/22:5(7Z,10Z,13Z,16Z,19Z)) (SMP29957); Cardiolipin Biosynthesis CL(22:5(4Z,7Z,10Z,13Z,16Z)/20:4(5Z,8Z,11Z,14Z)/22:5(4Z,7Z,10Z,13Z,16Z)/22:6(4Z,7Z,10Z,13Z,16Z,19Z)) (SMP29958); Cardiolipin Biosynthesis CL(22:5(4Z,7Z,10Z,13Z,16Z)/20:4(5Z,8Z,11Z,14Z)/22:5(7Z,10Z,13Z,16Z,19Z)/16:0) (SMP29959); Cardiolipin Biosynthesis CL(22:5(4Z,7Z,10Z,13Z,16Z)/20:4(5Z,8Z,11Z,14Z)/22:5(7Z,10Z,13Z,16Z,19Z)/16:1(9Z)) (SMP29960); Cardiolipin Biosynthesis CL(22:5(4Z,7Z,10Z,13Z,16Z)/20:4(5Z,8Z,11Z,14Z)/22:5(7Z,10Z,13Z,16Z,19Z)/18:0) (SMP29961); Cardiolipin Biosynthesis CL(22:5(4Z,7Z,10Z,13Z,16Z)/20:4(5Z,8Z,11Z,14Z)/22:5(7Z,10Z,13Z,16Z,19Z)/18:1(11Z)) (SMP29962); Cardiolipin Biosynthesis CL(22:5(4Z,7Z,10Z,13Z,16Z)/20:4(5Z,8Z,11Z,14Z)/22:5(7Z,10Z,13Z,16Z,19Z)/18:1(9Z)) (SMP29963); Cardiolipin Biosynthesis CL(22:5(4Z,7Z,10Z,13Z,16Z)/20:4(5Z,8Z,11Z,14Z)/22:5(7Z,10Z,13Z,16Z,19Z)/18:2(9Z,12Z)) (SMP29964); Cardiolipin Biosynthesis CL(22:5(4Z,7Z,10Z,13Z,16Z)/20:4(5Z,8Z,11Z,14Z)/22:5(7Z,10Z,13Z,16Z,19Z)/20:4(5Z,8Z,11Z,14Z)) (SMP29965); Cardiolipin Biosynthesis CL(22:5(4Z,7Z,10Z,13Z,16Z)/20:4(5Z,8Z,11Z,14Z)/22:5(7Z,10Z,13Z,16Z,19Z)/22:5(4Z,7Z,10Z,13Z,16Z)) (SMP29966); Cardiolipin Biosynthesis CL(22:5(4Z,7Z,10Z,13Z,16Z)/20:4(5Z,8Z,11Z,14Z)/22:5(7Z,10Z,13Z,16Z,19Z)/22:5(7Z,10Z,13Z,16Z,19Z)) (SMP29967); Cardiolipin Biosynthesis CL(22:5(4Z,7Z,10Z,13Z,16Z)/20:4(5Z,8Z,11Z,14Z)/22:5(7Z,10Z,13Z,16Z,19Z)/22:6(4Z,7Z,10Z,13Z,16Z,19Z)) (SMP29968); Cardiolipin Biosynthesis CL(22:5(4Z,7Z,10Z,13Z,16Z)/20:4(5Z,8Z,11Z,14Z)/22:6(4Z,7Z,10Z,13Z,16Z,19Z)/20:4(5Z,8Z,11Z,14Z)) (SMP29969); Cardiolipin Biosynthesis CL(22:5(4Z,7Z,10Z,13Z,16Z)/20:4(5Z,8Z,11Z,14Z)/22:6(4Z,7Z,10Z,13Z,16Z,19Z)/22:5(4Z,7Z,10Z,13Z,16Z)) (SMP29970); Cardiolipin Biosynthesis CL(22:5(4Z,7Z,10Z,13Z,16Z)/20:4(5Z,8Z,11Z,14Z)/22:6(4Z,7Z,10Z,13Z,16Z,19Z)/22:5(7Z,10Z,13Z,16Z,19Z)) (SMP29971); Cardiolipin Biosynthesis CL(22:5(4Z,7Z,10Z,13Z,16Z)/20:4(5Z,8Z,11Z,14Z)/22:6(4Z,7Z,10Z,13Z,16Z,19Z)/22:6(4Z,7Z,10Z,13Z,16Z,19Z)) (SMP29972); Cardiolipin Biosynthesis CL(22:5(4Z,7Z,10Z,13Z,16Z)/22:5(4Z,7Z,10Z,13Z,16Z)/22:5(4Z,7Z,10Z,13Z,16Z)/22:5(4Z,7Z,10Z,13Z,16Z)) (SMP29973); Cardiolipin Biosynthesis CL(22:5(4Z,7Z,10Z,13Z,16Z)/22:5(4Z,7Z,10Z,13Z,16Z)/22:5(4Z,7Z,10Z,13Z,16Z)/22:5(7Z,10Z,13Z,16Z,19Z)) (SMP29974); Cardiolipin Biosynthesis CL(22:5(4Z,7Z,10Z,13Z,16Z)/22:5(4Z,7Z,10Z,13Z,16Z)/22:5(4Z,7Z,10Z,13Z,16Z)/22:6(4Z,7Z,10Z,13Z,16Z,19Z)) (SMP29975); Cardiolipin Biosynthesis CL(22:5(4Z,7Z,10Z,13Z,16Z)/22:5(4Z,7Z,10Z,13Z,16Z)/22:5(7Z,10Z,13Z,16Z,19Z)/16:0) (SMP29976); Cardiolipin Biosynthesis CL(22:5(4Z,7Z,10Z,13Z,16Z)/22:5(4Z,7Z,10Z,13Z,16Z)/22:5(7Z,10Z,13Z,16Z,19Z)/16:1(9Z)) (SMP29977); Cardiolipin Biosynthesis CL(22:5(4Z,7Z,10Z,13Z,16Z)/22:5(4Z,7Z,10Z,13Z,16Z)/22:5(7Z,10Z,13Z,16Z,19Z)/18:0) (SMP29979); Cardiolipin Biosynthesis CL(22:5(4Z,7Z,10Z,13Z,16Z)/22:5(4Z,7Z,10Z,13Z,16Z)/22:5(7Z,10Z,13Z,16Z,19Z)/18:1(11Z)) (SMP29980); Cardiolipin Biosynthesis CL(22:5(4Z,7Z,10Z,13Z,16Z)/22:5(4Z,7Z,10Z,13Z,16Z)/22:5(7Z,10Z,13Z,16Z,19Z)/18:1(9Z)) (SMP29981); Cardiolipin Biosynthesis CL(22:5(4Z,7Z,10Z,13Z,16Z)/22:5(4Z,7Z,10Z,13Z,16Z)/22:5(7Z,10Z,13Z,16Z,19Z)/18:2(9Z,12Z)) (SMP29982); Cardiolipin Biosynthesis CL(22:5(4Z,7Z,10Z,13Z,16Z)/22:5(4Z,7Z,10Z,13Z,16Z)/22:5(7Z,10Z,13Z,16Z,19Z)/20:4(5Z,8Z,11Z,14Z)) (SMP29983); Cardiolipin Biosynthesis CL(22:5(4Z,7Z,10Z,13Z,16Z)/22:5(4Z,7Z,10Z,13Z,16Z)/22:5(7Z,10Z,13Z,16Z,19Z)/22:5(4Z,7Z,10Z,13Z,16Z)) (SMP29984); Cardiolipin Biosynthesis CL(22:5(4Z,7Z,10Z,13Z,16Z)/22:5(4Z,7Z,10Z,13Z,16Z)/22:5(7Z,10Z,13Z,16Z,19Z)/22:5(7Z,10Z,13Z,16Z,19Z)) (SMP29985); Cardiolipin Biosynthesis CL(22:5(4Z,7Z,10Z,13Z,16Z)/22:5(4Z,7Z,10Z,13Z,16Z)/22:5(7Z,10Z,13Z,16Z,19Z)/22:6(4Z,7Z,10Z,13Z,16Z,19Z)) (SMP29986); Cardiolipin Biosynthesis CL(22:5(4Z,7Z,10Z,13Z,16Z)/22:5(4Z,7Z,10Z,13Z,16Z)/22:6(4Z,7Z,10Z,13Z,16Z,19Z)/16:0) (SMP29987); Cardiolipin Biosynthesis CL(22:5(4Z,7Z,10Z,13Z,16Z)/22:5(4Z,7Z,10Z,13Z,16Z)/22:6(4Z,7Z,10Z,13Z,16Z,19Z)/16:1(9Z)) (SMP29988); Cardiolipin Biosynthesis CL(22:5(4Z,7Z,10Z,13Z,16Z)/22:5(4Z,7Z,10Z,13Z,16Z)/22:6(4Z,7Z,10Z,13Z,16Z,19Z)/18:0) (SMP29989); Cardiolipin Biosynthesis CL(22:5(4Z,7Z,10Z,13Z,16Z)/22:5(4Z,7Z,10Z,13Z,16Z)/22:6(4Z,7Z,10Z,13Z,16Z,19Z)/18:1(11Z)) (SMP29990); Cardiolipin Biosynthesis CL(22:5(4Z,7Z,10Z,13Z,16Z)/22:5(4Z,7Z,10Z,13Z,16Z)/22:6(4Z,7Z,10Z,13Z,16Z,19Z)/18:1(9Z)) (SMP29991); Cardiolipin Biosynthesis CL(22:5(4Z,7Z,10Z,13Z,16Z)/22:5(4Z,7Z,10Z,13Z,16Z)/22:6(4Z,7Z,10Z,13Z,16Z,19Z)/18:2(9Z,12Z)) (SMP29992); Cardiolipin Biosynthesis CL(22:5(4Z,7Z,10Z,13Z,16Z)/22:5(4Z,7Z,10Z,13Z,16Z)/22:6(4Z,7Z,10Z,13Z,16Z,19Z)/20:4(5Z,8Z,11Z,14Z)) (SMP29993); Cardiolipin Biosynthesis CL(22:5(4Z,7Z,10Z,13Z,16Z)/22:5(4Z,7Z,10Z,13Z,16Z)/22:6(4Z,7Z,10Z,13Z,16Z,19Z)/22:5(4Z,7Z,10Z,13Z,16Z)) (SMP29994)

Protein: CDP-diacylglycerol--glycerol-3-phosphate 3-phosphatidyltransferase, mitochondrial (gene PGS1, UniProt Q32NB8, HMDBP03388, locus 17q25.3); also called PGP synthase 1, Phosphatidylglycerophosphate synthase 1 (part 15 of 80)